One subsystem of SRR9206155.asm1 (Gibbons-Lab/2021_microbiome_course_data), a genome-scale metabolic model of an organism or community that the file does not name: 7 reactions and 7 genes.
The model file names no subsystems; reactions are grouped by the subsystem or pathway that their identifiers have in BiGG, VMH, KEGG or MetaCyc, so a group may be only a fragment of its pathway.

reaction | equation | compartment | EC | gene rule | PMID
Adenylate kinase (d form) | DAMP + DATP ⇌ 2 DADP | cytosol | - | k141_62_64 | -
3'-Phospho-5'-adenylyl sulfate 3'-phosphohydrolase | H2O + 3'-Phosphoadenylyl sulfate → Adenosine 5'-phosphosulfate + Phosphate | cytosol | 3.1.3.7 | k141_6_13 | -
Adenylate kinase | CMP + CTP ⇌ 2 CDP | cytosol | - | k141_62_64 | -
Adenylate kinase | CTP + DCMP ⇌ CDP + DCDP | cytosol | - | k141_62_64 | -
Nucleoside-diphosphatase (dUDP) | DUDP + H2O → DUMP + H+ + Phosphate | cytosol | 3.6.1.23 | k141_58_10 | -
Nucleoside-diphosphate kinase (ATP dIDP) | ATP + DIDP; 2'-deoxyinosine-5'-diphosphate(3-) ⇌ ADP + DITP(4-) | cytosol | 2.7.4.6 | k141_57_31 or k141_62_64 | -
Sulfate adenylyltransferase | ATP + H+ + Sulfate → Adenosine 5'-phosphosulfate + Diphosphate | cytosol | 2.7.7.4 | k141_6_15 or (k141_6_16 and k141_6_17) | -

Subsystem: Nucleotides